Methionine and cysteine metabolism in Bacteroides ureolyticus DSM 20703
Subsystem of AGORA2 Bacteroides ureolyticus DSM 20703, a genome-scale metabolic model of Bacteroides ureolyticus DSM 20703, version 2.01. It holds 13 reactions and 12 genes.

- Acetyl-CoA + L-homoserine <=> O-Acetyl-L-homoserine + CoA in the cytosol. homoserine O-trans-acetylase (EC 2.3.1.31), encoded by 1121102.3.1656.peg.
- O-Acetyl-L-homoserine + Hydrogen sulfide => Acetate + H+ + L-homocysteine in the cytosol. O-acetylhomoserine (thiol)-lyase (EC 2.5.1.49), encoded by 1121102.3.276.peg.
- O-Acetyl-L-homoserine + Reduced thioredoxin + thiosulfate(2-) <=> Acetate + H+ + L-homocysteine + Sulfite + Oxidized thioredoxin in the cytosol. O-Acetyl-L-homoserine acetate-lyase (EC 2.5.1.49), encoded by 1121102.3.peg.276.
- O-Acetyl-L-serine + Reduced thioredoxin + thiosulfate(2-) <=> Acetate + L-cysteine + H+ + Sulfite + Oxidized thioredoxin in the cytosol. cysteine synthase (Thiosulfate) (EC 2.5.1.47), encoded by 1121102.3.peg.278.
- L-Methionine Sulfoxide + Reduced thioredoxin <=> H2O + L-methionine + Oxidized thioredoxin in the cytosol. L-methionine-S-oxide reductase, reversible (EC 1.8.4.13, 1.8.4.14), encoded by g.29563.CDS.771.
- ATP + H2O + L-methionine => S-Adenosyl-L-methionine + phosphate + Diphosphate in the cytosol. Methionine Adenosyltransferase (EC 2.5.1.6), encoded by g.29563.CDS.31.
- L-homocysteine + L-serine => L-cystathionine + H2O in the cytosol. Cystathionine Beta-Synthase (EC 4.2.1.22), encoded by 1121102.3.278_5.peg.
- 5 Methyltetrahydropteroyltri L glutamate + L-homocysteine => L-methionine + Tetrahydropteroyltri L glutamate in the cytosol. 5 methyltetrahydropteroyltriglutamate homocysteine S methyltransferase (EC 2.1.1.14), encoded by 1121102.3.818_20.peg.
- hydrogen cyanide + 3-mercaptopyruvate => H+ + Pyruvate + thiocyanate in the cytosol. 3-Mercaptopyruvate Sulfurtransferase (EC 2.8.1.2), encoded by g.29563.CDS.1354.
- S-Ribosyl-L-homocysteine => 4,5-dihydroxy-2,3-pentanedione + L-homocysteine in the cytosol. S-ribosylhomocysteine cleavage enzyme (EC 4.4.1.21), encoded by g.29563.CDS.1684.
- Acetyl-CoA + L-serine => O-Acetyl-L-serine + CoA in the cytosol. Serine acetyltransferase (EC 2.3.1.30), encoded by 1121102.3.778_1.peg.
- O-Acetyl-L-serine + Hydrogen sulfide => Acetate + L-cysteine + H+ in the cytosol. cysteine synthase (EC 2.5.1.47), encoded by 1121102.3.278_5.peg.
- Hydrogen sulfide + O-Succinyl-L-homoserine => H+ + L-homocysteine + Succinate in the cytosol. O-succinylhomoserine lyase (H2S), irreversible (EC 4.2.99.9), encoded by g.29563.CDS.357.